EMBL GEMs Campylobacter showae CSUNSWCD: Murein Biosynthesis
Organism: Campylobacter showae CSUNSWCD
6 reactions and 5 genes.
The model file names no subsystems; reactions are grouped by the subsystem or pathway that their identifiers have in BiGG, VMH, KEGG or MetaCyc, so a group may be only a fragment of its pathway.

1. Murein polymerizing transglycosylase
   2 Undecaprenyl-diphospho-N-acetylmuramoyl-(N-acetylglucosamine)-L-ala-D-glu-meso-2,6-diaminopimeloyl-D-ala-D-ala [cytosol] => 2 H+ [cytosol] + 2 Undecaprenyl diphosphate [cytosol] + Two linked disacharide pentapeptide murein units (uncrosslinked, middle of chain) [periplasm]
   Genes: WP_009494348.1 or WP_009495242.1 or WP_009495811.1 or (WP_009494348.1 and WP_009494396.1)

2. Murein crosslinking transpeptidase 1A:(A2pm->D-ala) (periplasm)
   Two linked disacharide pentapeptide murein units (uncrosslinked, middle of chain) => D-Alanine + Two disacharide linked murein units, pentapeptide crosslinked tetrapeptide (A2pm->D-ala) (middle of chain)  (periplasm)
   Genes: WP_034964207.1

3. Murein D,D-carboxypeptidase (murein5px4p) (periplasm), EC 3.4.16.4
   H2O + Two disacharide linked murein units, pentapeptide crosslinked tetrapeptide (A2pm->D-ala) (middle of chain) => D-Alanine + Two disacharide linked murein units, tetrapeptide corsslinked tetrapeptide (A2pm->D-ala) (middle of chain)  (periplasm)

4. Murein polymerizing transglycosylase 2 (three linked units)
   Undecaprenyl-diphospho-N-acetylmuramoyl-(N-acetylglucosamine)-L-ala-D-glu-meso-2,6-diaminopimeloyl-D-ala-D-ala [cytosol] + Two linked disacharide pentapeptide murein units (uncrosslinked, middle of chain) [periplasm] => H+ [cytosol] + Undecaprenyl diphosphate [cytosol] + Three linked disacharide pentapeptide murein units (uncrosslinked, middle of chain) [periplasm]
   Genes: WP_009494348.1 or (WP_009494348.1 and WP_009494396.1)

5. Murein crosslinking transpeptidase 1A:(A2pm->D-ala) (periplasm)
   Three linked disacharide pentapeptide murein units (uncrosslinked, middle of chain) => 2 D-Alanine + Three disacharide linked murein units (pentapeptide crosslinked tetrapeptide (A2pm->D-ala) tetrapeptide corsslinked tetrapeptide (A2pm->D-ala)) (middle of chain)  (periplasm)
   Genes: WP_034964207.1

6. Murein D,D-carboxypeptidase (murein5px4px4p) (periplasm), EC 3.4.16.4
   H2O + Three disacharide linked murein units (pentapeptide crosslinked tetrapeptide (A2pm->D-ala) tetrapeptide corsslinked tetrapeptide (A2pm->D-ala)) (middle of chain) => D-Alanine + Three disacharide linked murein units (tetrapeptide crosslinked tetrapeptide (A2pm->D-ala) & tetrapeptide corsslinked tetrapeptide (A2pm->D-ala)) (middle of chain)  (periplasm)